AGORA2 Helicobacter pylori GAM100Ai: Zeatin biosynthesis
Organism: Helicobacter pylori GAM100Ai
3 reactions and 3 genes.
Reactions are grouped by the subsystem they have in other AGORA2 strains.

reaction | equation | compartment | EC | gene rule | PMID
2IPDPIPT: 2-Isopentenyl-diphosphate:ATP delta2-isopentenyltransferase | ATP + Dimethylallyl diphosphate + H+ ⇌ Isopentenyladenosine-5-triphosphate + Diphosphate | cytoplasm | - | WP_001917750.1 or HMPREF1391_RS02740 | -
ASAL: O-Acetyl-L-serine acetate-lyase (adding N6-substituted adenine) | O-Acetyl-L-serine + trans-Zeatin ⇌ Acetate + H+ + Lupinate | cytoplasm | - | WP_002206333.1 | -
IPDPIPT: 2-Isopentenyl-diphosphate:ADP delta2-isopentenyltransferase | ADP + Dimethylallyl diphosphate + H+ ⇌ Isopnetenyladenosine-5-diphosphate + Diphosphate | cytoplasm | - | WP_001917750.1 or HMPREF1391_RS02740 | -